Path2Models BMID000000141942: Alanine, aspartate and glutamate metabolism
Organism: Xanthomonas campestris pv. campestris (strain 8004)
28 reactions and 47 genes.
The model assigns no subsystems; reactions are grouped by the KEGG pathway of their KEGG reaction, so a group may be only a fragment of its pathway. Arrows are two-way because the pipeline did not curate directions.

1. 5-phosphoribosylamine:diphosphate phospho-alpha-D-ribosyltransferase (glutamate-amidating), EC 2.4.2.14
   H2O + L-glutamine zwitterion + 5-phosphoribosyl diphosphate ⇌ diphosphate(3-) + 5-phosphonato-D-ribosylaminium(1-) + L-glutamate  (intracellular)
   Genes: XC_3282 or MetaCyc_GCQG_3305_MONOMER

2. hydrogen-carbonate:L-glutamine amido-ligase (ADP-forming, carbamate-phosphorylating), EC 6.3.5.5
   H2O + 2 ATP + L-glutamine zwitterion + bicarbonate ⇌ 2 H(+) + carbamoyl phosphate(2-) + 2 ADP + L-glutamate + phosphate  (intracellular)
   Genes: XC_2346 or XC_2348 or MetaCyc_GCQG_2355_MONOMER or MetaCyc_GCQG_2357_MONOMER

3. carbamoyl-phosphate:L-aspartate carbamoyltransferase, EC 2.1.3.2
   H(+) + N-carbamoyl-L-aspartate(2-) + phosphate ⇌ carbamoyl phosphate(2-) + L-aspartate(1-)  (intracellular)
   Genes: XC_1367 or MetaCyc_GCQG_1366_MONOMER

4. IMP:L-aspartate ligase (GDP-forming), EC 6.3.4.4
   H(+) + IMP(2-) + L-aspartate(1-) + GTP ⇌ 2 H(+) + GDP(2-) + N(6)-(1,2-dicarboxylatoethyl)-AMP(4-) + phosphate  (intracellular)
   Genes: XC_3193 or MetaCyc_GCQG_3205_MONOMER

5. N6-(1,2-dicarboxyethyl)AMP AMP-lyase (fumarate-forming), EC 4.3.2.2
   AMP + fumarate(2-) ⇌ N(6)-(1,2-dicarboxylatoethyl)-AMP(4-)  (intracellular)
   Genes: XC_2744 or MetaCyc_GCQG_2757_MONOMER

6. L-aspartate:L-glutamine amido-ligase (AMP-forming), EC 6.3.5.4
   H2O + ATP + L-glutamine zwitterion + L-aspartate(1-) ⇌ H(+) + diphosphate(3-) + AMP + L-asparagine zwitterion + L-glutamate  (intracellular)
   Genes: XC_2806 or XC_2848 or XC_3374 or XC_0031 or XC_0032 or MetaCyc_GCQG_2820_MONOMER or MetaCyc_GCQG_2863_MONOMER

7. L-Asparagine amidohydrolase, EC 3.5.1.1, 3.5.1.38, 3.5.5.4
   NH4(+) + L-aspartate(1-) ⇌ L-asparagine zwitterion + H2O  (intracellular)
   Genes: XC_3374 or XC_2806 or XC_2848 or MetaCyc_GCQG_236_MONOMER or MetaCyc_GCQG_1194_MONOMER or MetaCyc_GCQG_3402_MONOMER

8. L-aspartate:ammonia ligase (AMP-forming), EC 6.3.1.1, 6.3.5.4
   H(+) + diphosphate(3-) + AMP + L-asparagine zwitterion ⇌ NH4(+) + ATP + L-aspartate(1-)  (intracellular)
   Genes: XC_2806 or XC_2848 or XC_3374 or MetaCyc_GCQG_2820_MONOMER or MetaCyc_GCQG_2863_MONOMER

9. aspartate racemase, EC 5.1.1.13
   D-aspartate(1-) ⇌ L-aspartate(1-)  (intracellular)
   Genes: XC_2451

10. L-Citrulline:L-aspartate ligase (AMP-forming), EC 6.3.4.5
   H(+) + diphosphate(3-) + AMP + (N(omega)-L-arginino)succinate(1-) ⇌ L-citrulline zwitterion + ATP + L-aspartate(1-)  (intracellular)
   Genes: XC_1871 or MetaCyc_GCQG_1874_MONOMER

11. L-alanine:oxaloacetate aminotransferase, EC 2.6.1.12
   pyruvate + L-aspartate(1-) ⇌ L-alanine zwitterion + oxaloacetate  (intracellular)
   Genes: XC_0800

12. L-Alanine:2-oxoglutarate aminotransferase, EC 2.6.1.2
   pyruvate + L-glutamate ⇌ 2-oxoglutarate + L-alanine zwitterion  (intracellular)
   Genes: XC_0800 or MetaCyc_GCQG_798_MONOMER

13. L-Glutamate:NADP+ oxidoreductase (transaminating), EC 1.4.1.13
   H(+) + 2-oxoglutarate + L-glutamine zwitterion + NADPH ⇌ NADP(+) + 2 L-glutamate  (intracellular)
   Genes: XC_0031 or XC_0032 or XC_1751 or XC_2806 or XC_2848 or MetaCyc_GCQG_31_MONOMER or MetaCyc_GCQG_32_MONOMER

14. L-glutamate:NAD+ oxidoreductase (transaminating), EC 1.4.1.14
   H(+) + NADH(2-) + 2-oxoglutarate + L-glutamine zwitterion ⇌ NAD(+) + 2 L-glutamate  (intracellular)
   Genes: XC_0031 or XC_0032 or XC_1751 or XC_2806 or XC_2848

15. L-glutamate:NAD+ oxidoreductase (deaminating), EC 1.4.1.2, 1.4.1.3, 1.4.1.4
   H2O + NAD(+) + L-glutamate ⇌ H(+) + NADH(2-) + NH4(+) + 2-oxoglutarate  (intracellular)
   Genes: XC_1751 or XC_0031 or XC_0032

16. L-Glutamate:NADP+ oxidoreductase (deaminating), EC 1.4.1.13, 1.4.1.2, 1.4.1.3, 1.4.1.4
   H2O + NADP(+) + L-glutamate ⇌ H(+) + NH4(+) + 2-oxoglutarate + NADPH  (intracellular)
   Genes: XC_0031 or XC_0032 or XC_1751 or MetaCyc_GCQG_31_MONOMER or MetaCyc_GCQG_32_MONOMER

17. L-Aspartate:2-oxoglutarate aminotransferase, EC 2.6.1.1
   oxaloacetate + L-glutamate ⇌ 2-oxoglutarate + L-aspartate(1-)  (intracellular)
   Genes: XC_0800 or MetaCyc_GCQG_798_MONOMER

18. 4-aminobutanoate:2-oxoglutarate aminotransferase, EC 2.6.1.19
   4-oxobutanoate + L-glutamate ⇌ 4-aminobutanoate + 2-oxoglutarate  (intracellular)

19. L-Glutamate:ammonia ligase (ADP-forming), EC 6.3.1.2
   H(+) + L-glutamine zwitterion + ADP + phosphate ⇌ NH4(+) + ATP + L-glutamate  (intracellular)
   Genes: XC_0194 or XC_1768 or XC_1770 or MetaCyc_GCQG_191_MONOMER or MetaCyc_GCQG_561_MONOMER or MetaCyc_GCQG_1770_MONOMER or MetaCyc_GCQG_1772_MONOMER

20. (S)-1-pyrroline-5-carboxylate:NAD+ oxidoreductase, EC 1.5.1.-, 1.5.1.12
   2 H2O + (S)-1-pyrroline-5-carboxylate + NAD(+) ⇌ H(+) + NADH(2-) + L-glutamate  (intracellular)
   Genes: XC_3907

21. (S)-1-pyrroline-5-carboxylate:NADP+ oxidoreductase, EC 1.5.1.12
   2 H2O + (S)-1-pyrroline-5-carboxylate + NADP(+) ⇌ H(+) + NADPH + L-glutamate  (intracellular)
   Genes: XC_3907 or MetaCyc_GCQG_3932_MONOMER

22. L-glutamine:D-fructose-6-phosphate isomerase (deaminating), EC 2.6.1.16
   L-glutamine zwitterion + beta-D-fructofuranose 6-phosphate(2-) ⇌ 2-ammonio-2-deoxy-D-glucopyranose 6-phosphate(1-) + L-glutamate  (intracellular)
   Genes: XC_0753 or XC_3663 or MetaCyc_GCQG_751_MONOMER or MetaCyc_GCQG_3688_MONOMER

23. L-Glutamine amidohydrolase, EC 1.4.1.13, 1.4.7.1, 3.5.1.2, 3.5.1.38, 4.3.3.6, 6.3.5.4, 6.3.5.5
   H2O + L-glutamine zwitterion ⇌ NH4(+) + L-glutamate  (intracellular)
   Genes: XC_0194 or XC_1768 or XC_1770 or MetaCyc_GCQG_2820_MONOMER or MetaCyc_GCQG_2863_MONOMER or MetaCyc_GCQG_31_MONOMER or MetaCyc_GCQG_32_MONOMER or MetaCyc_GCQG_2355_MONOMER or MetaCyc_GCQG_2357_MONOMER

24. L-Alanine:NAD+ oxidoreductase (deaminating), EC 1.4.1.1
   H2O + L-alanine zwitterion + NAD(+) ⇌ H(+) + NADH(2-) + NH4(+) + pyruvate  (intracellular)
   Genes: XC_0800

25. Succinate-semialdehyde:NAD+ oxidoreductase, EC 1.2.1.16, 1.2.1.24
   2 H(+) + NADH(2-) + succinate(2-) ⇌ 4-oxobutanoate + H2O + NAD(+)  (intracellular)
   Genes: XC_1780

26. Succinate-semialdehyde:NADP+ oxidoreductase, EC 1.2.1.16, 1.2.1.79
   2 H(+) + succinate(2-) + NADPH ⇌ 4-oxobutanoate + H2O + NADP(+)  (intracellular)
   Genes: XC_1780 or MetaCyc_GCQG_1782_MONOMER

27. L-Alanine:glyoxylate aminotransferase, EC 2.6.1.44
   pyruvate + glycine ⇌ L-alanine zwitterion + glyoxylate  (intracellular)
   Genes: XC_0800

28. 2-(Nomega-L-arginino)succinate arginine-lyase (fumarate-forming), EC 4.3.2.1
   L-argininium(1+) + fumarate(2-) ⇌ (N(omega)-L-arginino)succinate(1-)  (intracellular)
   Genes: XC_1876 or MetaCyc_GCQG_1879_MONOMER

Genes: XC_3282, MetaCyc_GCQG_3305_MONOMER, XC_2744, MetaCyc_GCQG_2757_MONOMER, XC_3193, MetaCyc_GCQG_3205_MONOMER, XC_2346, XC_2348, MetaCyc_GCQG_2355_MONOMER, MetaCyc_GCQG_2357_MONOMER, XC_1367, MetaCyc_GCQG_1366_MONOMER, XC_2806, XC_2848, XC_3374, XC_0031, XC_0032, MetaCyc_GCQG_2820_MONOMER, MetaCyc_GCQG_2863_MONOMER, MetaCyc_GCQG_236_MONOMER, MetaCyc_GCQG_1194_MONOMER, MetaCyc_GCQG_3402_MONOMER, XC_2451, XC_1871, MetaCyc_GCQG_1874_MONOMER, XC_1876, MetaCyc_GCQG_1879_MONOMER, XC_0800, MetaCyc_GCQG_798_MONOMER, XC_1780, MetaCyc_GCQG_1782_MONOMER, XC_1751, MetaCyc_GCQG_31_MONOMER, MetaCyc_GCQG_32_MONOMER, XC_0194, XC_1768, XC_1770, MetaCyc_GCQG_191_MONOMER, MetaCyc_GCQG_561_MONOMER, MetaCyc_GCQG_1770_MONOMER, MetaCyc_GCQG_1772_MONOMER, XC_3907, MetaCyc_GCQG_3932_MONOMER, XC_0753, XC_3663, MetaCyc_GCQG_751_MONOMER, MetaCyc_GCQG_3688_MONOMER